One subsystem of EMBL GEMs Mitsuokella multacida DSM 20544, a genome-scale metabolic model of Mitsuokella multacida DSM 20544: 6 reactions and 7 genes.
The model file names no subsystems; reactions are grouped by the subsystem or pathway that their identifiers have in BiGG, VMH, KEGG or MetaCyc, so a group may be only a fragment of its pathway.

- Ethanol + NAD+ <=> Acetaldehyde + H+ + NADH in the cytosol. Alcohol dehydrogenase (ethanol) (EC 1.1.1.71), encoded by MITSMUL_RS06640 or MITSMUL_RS06645.
- Acetol + H+ + NADPH => (S)-Propane-1,2-diol + NADP+ in the cytosol. Aldose reductase (acetol), no gene assigned.
- L-Lactate <=> D-Lactate in the cytosol. Lactate racemase (EC 5.1.2.1), encoded by MITSMUL_RS02215.
- D-Lactate + NAD+ <=> H+ + NADH + Pyruvate in the cytosol. D-lactate dehydrogenase (EC 1.1.1.28), encoded by MITSMUL_RS08750.
- CoA + Pyruvate => Acetyl-CoA + Formate in the cytosol. Pyruvate formate lyase (EC 2.3.1.54), encoded by pflB or (pflA and pflB).
- Acetate + Succinyl-CoA <=> Acetyl-CoA + Succinate in the cytosol. Succinyl-CoA:acetate CoA transferase (EC 2.8.3.18), encoded by MITSMUL_RS08785.

Subsystem: Pyruvate metabolism